model_iCHO2291 (LewisLabUCSD/iCHO3K): ROS DETOXIFICATION
Organism: an organism or community that the file does not name
8 reactions and 4 genes.

1. hydrogen-peroxide:hydrogen-peroxide oxidoreductase EC:1.11.1.6 (CAT)
   2 Hydrogen peroxide => O2 + 2 H2O  (cytosol)
   Genes: 100773774

2. catalase (CATm), EC 1.11.1.6
   2 Hydrogen peroxide => O2 + 2 H2O  (mitochondrion)
   Genes: 100773774

3. catalase A, peroxisomal (CATp), EC 1.11.1.6
   2 Hydrogen peroxide => O2 + 2 H2O  (peroxisome)
   Genes: 100773774

4. superoxide dismutase (SPODM), EC 1.15.1.1
   2 H+ + 2 superoxide => O2 + Hydrogen peroxide  (cytosol)
   Genes: 100765091

5. superoxide dismutase, extracellular (SPODMe), EC 1.15.1.1
   2 H+ + 2 superoxide => Hydrogen peroxide + O2  (extracellular space)
   Genes: 100765292

6. superoxide dismutase (SPODMm), EC 1.15.1.1
   2 H+ + 2 superoxide => O2 + Hydrogen peroxide  (mitochondrion)
   Genes: 100760320

7. superoxide dismutase, nuclear (SPODMn), EC 1.15.1.1
   2 H+ + 2 superoxide => Hydrogen peroxide + O2  (nucleus)
   Genes: 100765091

8. superoxide dismutase, peroxisome (SPODMx), EC 1.15.1.1
   2 H+ + 2 superoxide => O2 + Hydrogen peroxide  (peroxisome)
   Genes: 100765091

Genes: 100773774, 100765091, 100765292, 100760320